One subsystem of AGORA2 Porphyromonas gingivalis W83, a genome-scale metabolic model of Porphyromonas gingivalis W83, version 2.01: 9 reactions and 7 genes.
Reactions are grouped by the subsystem they have in other AGORA2 strains.

- N,N-diacetylchitobiose + H2O <=> 2 N-acetyl-D-glucosamine in the cytoplasm. Hexosaminidase (EC 3.2.1.52), encoded by 242619.13.peg.40. MetaNetX MNXR5635.
- N-Acetyl-D-glucosamine 1-phosphate + H+ + UTP => Diphosphate + UDP-N-acetyl-alpha-D-glucosamine(2-) in the cytoplasm. UDP-N-Acetylglucosamine Diphosphorylase (EC 2.7.7.23), no gene assigned. MetaNetX MNXR105033.
- UDP-N-acetyl-alpha-D-glucosamine(2-) <=> UDP-N-acetyl-D-mannosamine in the cytoplasm. UDP-N-acetylglucosamine 2-epimerase (EC 5.1.3.14), encoded by 242619.13.peg.117. MetaNetX MNXR55976.
- H2O + UDP-N-acetyl-alpha-D-glucosamine(2-) <=> N-acetyl-D-mannosamine + H+ + UDP in the cytoplasm. UDP-N-acetyl-D-glucosamine 2-epimerase (Hydrolysis) (EC 3.2.1.183, 5.1.3.14, 5.1.3.7), encoded by 242619.13.peg.117. KEGG R00414; MetaNetX MNXR105025.
- UDP-N-acetyl-alpha-D-glucosamine(2-) <=> UDP-N-acetyl-D-galactosamine(2-) in the cytoplasm. UDP-N-Acetylglucosamine 4-Epimerase (EC 5.1.3.7), encoded by 242619.13.peg.342. MetaNetX MNXR55978.
- (R)-3-Hydroxytetradecanoyl-[acyl-carrier protein] + UDP-N-acetyl-alpha-D-glucosamine(2-) <=> acyl carrier protein + UDP-3-O-(3-hydroxytetradecanoyl)-N-acetylglucosamine in the cytoplasm. UDP-N-acetylglucosamine acyltransferase (EC 2.3.1.129), encoded by 242619.13.peg.66. MetaNetX MNXR38095.
- Phosphoenolpyruvate + UDP-N-acetyl-alpha-D-glucosamine(2-) <=> phosphate + UDP-N-acetyl-3-O-(1-carboxyvinyl)-D-glucosamine in the cytoplasm. UDP-N-acetylglucosamine 1-carboxyvinyltransferase (EC 2.5.1.7), encoded by 242619.13.peg.1355. MetaNetX MNXR55980.
- D-Glucosamine 6-phosphate + H2O => D-Fructose 6-phosphate + Ammonium in the cytoplasm. Glucosamine-6-Phosphate Deaminase (EC 3.5.99.6), encoded by 242619.13.peg.1270 or 242619.13.peg.787. Rhea 12175; KEGG R00765; MetaNetX MNXR99905.
- D-Fructose 6-phosphate + L-glutamine => D-Glucosamine 6-phosphate + L-glutamate in the cytoplasm. Glutamine-Fructose-6-Phosphate Transaminase (EC 2.6.1.16), no gene assigned. MetaNetX MNXR100107.

Subsystem: Aminosugar metabolism